Lactobacillus casei 32G (Tjmoutinho/Lactobacillus): Sphingolipid metabolism
Organism: Lacticaseibacillus casei 32G
4 reactions and 5 genes.
The model file names no subsystems; reactions are grouped by the subsystem or pathway that their identifiers have in BiGG, VMH, KEGG or MetaCyc, so a group may be only a fragment of its pathway.

- H2O + LacCer <=> Galactose + Glucocerebroside in the cytosol. beta-D-Galactosyl-1,4-beta-D-glucosylceramide galactohydrolase (EC 3.2.1.23), encoded by 1051652_._3_._peg_._405.
- H2O + LacCer <=> beta D-Galactose + Glucocerebroside in the cytosol. beta-D-Galactosyl-1,4-beta-D-glucosylceramide galactohydrolase (EC 3.2.1.23), encoded by 1051652_._3_._peg_._405.
- H2O + Sphingomyelin <=> H+ + Ceramide + Phosphocholine in the cytosol. Sphingomyelin cholinephosphohydrolase (EC 3.1.4.12), encoded by 1051652_._3_._peg_._1561.
- Neu5Ac + Cerebroside <=> H2O + GM4 in the cytosol. Acylneuraminyl hydrolase (EC 3.2.1.18), encoded by 1051652_._3_._peg_._2855 or 1051652_._3_._peg_._586 or 1051652_._3_._peg_._768.

Genes: 1051652_._3_._peg_._405, 1051652_._3_._peg_._1561, 1051652_._3_._peg_._2855, 1051652_._3_._peg_._586, 1051652_._3_._peg_._768